Uteroglobin (gene SCGB1A1, UniProt P11684, HMDBP10987, locus 11q12.3-q13.1); also called CC10, CCPBP, Clara cell phospholipid-binding protein, Clara cells 10 kDa secretory protein, Secretoglobin family 1A member 1, UP-1, UP1, Urinary protein 1, Urine protein 1 (part 1 of 10)

Organism: Homo sapiens
Location: Secreted
General function: Involved in binding
Specific function: Binds phosphatidylcholine, phosphatidylinositol, polychlorinated biphenyls (PCB) and weakly progesterone, potent inhibitor of phospholipase A2
Domains: Uteroglobin (PF01099)

Associated metabolites
PC(16:0/16:0); PC(18:1(9Z)/18:1(9Z)); PC(14:0/14:0); PC(14:0/14:1(9Z)); PC(14:0/15:0); PC(14:0/16:0); PC(14:0/16:1(9Z)); PC(14:0/18:0); PC(14:0/18:1(11Z)); PC(14:0/18:1(9Z)); PC(14:0/18:2(9Z,12Z)); PC(14:0/18:3(6Z,9Z,12Z)); PC(14:0/18:3(9Z,12Z,15Z)); PC(14:0/18:4(6Z,9Z,12Z,15Z)); PC(14:0/20:0); PC(14:0/20:1(11Z)); PC(14:0/20:2(11Z,14Z)); PC(14:0/20:3(5Z,8Z,11Z)); PC(14:0/20:3(8Z,11Z,14Z)); PC(14:0/20:4(5Z,8Z,11Z,14Z)); PC(14:0/20:4(8Z,11Z,14Z,17Z)); PC(14:0/20:5(5Z,8Z,11Z,14Z,17Z)); PC(14:0/22:0); PC(14:0/22:1(13Z)); PC(14:0/22:2(13Z,16Z)); PC(14:0/22:4(7Z,10Z,13Z,16Z)); PC(14:0/22:5(4Z,7Z,10Z,13Z,16Z)); PC(14:0/22:5(7Z,10Z,13Z,16Z,19Z)); PC(14:0/22:6(4Z,7Z,10Z,13Z,16Z,19Z)); PC(14:0/24:0); PC(14:0/24:1(15Z)); PC(14:0/P-16:0); PC(14:0/P-18:0); PC(14:0/P-18:1(11Z)); PC(14:0/P-18:1(9Z)); PC(14:1(9Z)/14:0); PC(14:1(9Z)/14:1(9Z)); PC(14:1(9Z)/15:0); PC(14:1(9Z)/16:0); PC(14:1(9Z)/16:1(9Z)); PC(14:1(9Z)/18:0); PC(14:1(9Z)/18:1(11Z)); PC(14:1(9Z)/18:1(9Z)); PC(14:1(9Z)/18:2(9Z,12Z)); PC(14:1(9Z)/18:3(6Z,9Z,12Z)); PC(14:1(9Z)/18:3(9Z,12Z,15Z)); PC(14:1(9Z)/18:4(6Z,9Z,12Z,15Z)); PC(14:1(9Z)/20:0); PC(14:1(9Z)/20:1(11Z)); PC(14:1(9Z)/20:2(11Z,14Z)); PC(14:1(9Z)/20:3(5Z,8Z,11Z)); PC(14:1(9Z)/20:3(8Z,11Z,14Z)); PC(14:1(9Z)/20:4(5Z,8Z,11Z,14Z)); PC(14:1(9Z)/20:4(8Z,11Z,14Z,17Z)); PC(14:1(9Z)/20:5(5Z,8Z,11Z,14Z,17Z)); PC(14:1(9Z)/22:0); PC(14:1(9Z)/22:1(13Z)); PC(14:1(9Z)/22:2(13Z,16Z)); PC(14:1(9Z)/22:4(7Z,10Z,13Z,16Z)); PC(14:1(9Z)/22:5(4Z,7Z,10Z,13Z,16Z)); PC(14:1(9Z)/22:5(7Z,10Z,13Z,16Z,19Z)); PC(14:1(9Z)/22:6(4Z,7Z,10Z,13Z,16Z,19Z)); PC(14:1(9Z)/24:0); PC(14:1(9Z)/24:1(15Z)); PC(14:1(9Z)/P-16:0); PC(14:1(9Z)/P-18:0); PC(14:1(9Z)/P-18:1(11Z)); PC(14:1(9Z)/P-18:1(9Z)); PC(15:0/14:0); PC(15:0/14:1(9Z)); PC(15:0/15:0); PC(15:0/16:0); PC(15:0/16:1(9Z)); PC(15:0/18:0); PC(15:0/18:1(11Z)); PC(15:0/18:1(9Z)); PC(15:0/18:2(9Z,12Z)); PC(15:0/18:3(6Z,9Z,12Z)); PC(15:0/18:3(9Z,12Z,15Z)); PC(15:0/18:4(6Z,9Z,12Z,15Z)); PC(15:0/20:0); PC(15:0/20:1(11Z)); PC(15:0/20:2(11Z,14Z)); PC(15:0/20:3(5Z,8Z,11Z)); PC(15:0/20:3(8Z,11Z,14Z)); PC(15:0/20:4(5Z,8Z,11Z,14Z)); PC(15:0/20:4(8Z,11Z,14Z,17Z)); PC(15:0/20:5(5Z,8Z,11Z,14Z,17Z)); PC(15:0/22:1(13Z)); PC(15:0/22:0); PC(15:0/22:2(13Z,16Z)); PC(15:0/22:4(7Z,10Z,13Z,16Z)); PC(15:0/22:5(4Z,7Z,10Z,13Z,16Z)); PC(15:0/22:5(7Z,10Z,13Z,16Z,19Z)); PC(15:0/22:6(4Z,7Z,10Z,13Z,16Z,19Z)); PC(15:0/24:0); PC(15:0/24:1(15Z)); PC(15:0/P-16:0); PC(15:0/P-18:0); PC(15:0/P-18:1(11Z)); PC(15:0/P-18:1(9Z)); PC(16:0/14:0); PC(16:0/14:1(9Z)); PC(16:0/15:0); PC(16:0/16:1(9Z)); PC(16:0/18:0); PC(16:0/18:1(11Z)); PC(16:0/18:1(9Z)); PC(16:0/18:2(9Z,12Z)); PC(16:0/18:3(6Z,9Z,12Z)); PC(16:0/18:3(9Z,12Z,15Z)); PC(16:0/18:4(6Z,9Z,12Z,15Z)); PC(16:0/20:0); PC(16:0/20:1(11Z)); PC(16:0/20:2(11Z,14Z)); PC(16:0/20:3(5Z,8Z,11Z)); PC(16:0/20:3(8Z,11Z,14Z)); PC(16:0/20:4(5Z,8Z,11Z,14Z)); PC(16:0/20:4(8Z,11Z,14Z,17Z)); PC(16:0/20:5(5Z,8Z,11Z,14Z,17Z)); PC(16:0/22:0); PC(16:0/22:1(13Z)); PC(16:0/22:2(13Z,16Z)); PC(16:0/22:4(7Z,10Z,13Z,16Z)); PC(16:0/22:5(4Z,7Z,10Z,13Z,16Z)); PC(16:0/22:5(7Z,10Z,13Z,16Z,19Z)); PC(16:0/22:6(4Z,7Z,10Z,13Z,16Z,19Z)); PC(16:0/24:0); PC(16:0/24:1(15Z)); PC(16:0/P-16:0); PC(16:0/P-18:0); PC(16:0/P-18:1(11Z)); PC(16:0/P-18:1(9Z)); PC(16:1(9Z)/14:0); PC(16:1(9Z)/14:1(9Z)); PC(16:1(9Z)/15:0); PC(16:1(9Z)/16:0); PC(16:1(9Z)/16:1(9Z)); PC(16:1(9Z)/18:0); PC(16:1(9Z)/18:1(11Z)); PC(16:1(9Z)/18:1(9Z)); PC(16:1(9Z)/18:2(9Z,12Z)); PC(16:1(9Z)/18:3(6Z,9Z,12Z)); PC(16:1(9Z)/18:3(9Z,12Z,15Z)); PC(16:1(9Z)/18:4(6Z,9Z,12Z,15Z)); PC(16:1(9Z)/20:0); PC(16:1(9Z)/20:1(11Z)); PC(16:1(9Z)/20:2(11Z,14Z)); PC(16:1(9Z)/20:3(5Z,8Z,11Z)); PC(16:1(9Z)/20:3(8Z,11Z,14Z)); PC(16:1(9Z)/20:4(5Z,8Z,11Z,14Z)); PC(16:1(9Z)/20:4(8Z,11Z,14Z,17Z)); PC(16:1(9Z)/20:5(5Z,8Z,11Z,14Z,17Z)); PC(16:1(9Z)/22:0); PC(16:1(9Z)/22:1(13Z)); PC(16:1(9Z)/22:2(13Z,16Z)); PC(16:1(9Z)/22:4(7Z,10Z,13Z,16Z)); PC(16:1(9Z)/22:5(4Z,7Z,10Z,13Z,16Z)); PC(16:1(9Z)/22:6(4Z,7Z,10Z,13Z,16Z,19Z)); PC(16:1(9Z)/22:5(7Z,10Z,13Z,16Z,19Z)); PC(16:1(9Z)/24:0); PC(16:1(9Z)/24:1(15Z)); PC(16:1(9Z)/P-16:0); PC(16:1(9Z)/P-18:0); PC(16:1(9Z)/P-18:1(11Z)); PC(16:1(9Z)/P-18:1(9Z)); PC(18:0/14:0); PC(18:0/14:1(9Z)); PC(18:0/15:0); PC(18:0/16:0); PC(18:0/16:1(9Z)); PC(18:0/18:0); PC(18:0/18:1(11Z)); PC(18:0/18:1(9Z)); PC(18:0/18:2(9Z,12Z)); PC(18:0/18:3(6Z,9Z,12Z)); PC(18:0/18:3(9Z,12Z,15Z)); PC(18:0/18:4(6Z,9Z,12Z,15Z)); PC(18:0/20:0); PC(18:0/20:1(11Z)); PC(18:0/20:2(11Z,14Z)); PC(18:0/20:3(5Z,8Z,11Z)); PC(18:0/20:3(8Z,11Z,14Z)); PC(18:0/20:4(5Z,8Z,11Z,14Z)); PC(18:0/20:4(8Z,11Z,14Z,17Z)); PC(18:0/20:5(5Z,8Z,11Z,14Z,17Z)); PC(18:0/22:0); PC(18:0/22:1(13Z)); PC(18:0/22:2(13Z,16Z)); PC(18:0/22:4(7Z,10Z,13Z,16Z)); PC(18:0/22:5(4Z,7Z,10Z,13Z,16Z)); PC(18:0/22:5(7Z,10Z,13Z,16Z,19Z)); PC(18:0/22:6(4Z,7Z,10Z,13Z,16Z,19Z)); PC(18:0/24:0); PC(18:0/24:1(15Z)); PC(18:0/P-16:0); PC(18:0/P-18:0); PC(18:0/P-18:1(11Z)); PC(18:0/P-18:1(9Z)); PC(18:1(11Z)/14:0); PC(18:1(11Z)/14:1(9Z)); PC(18:1(11Z)/15:0); PC(18:1(11Z)/16:0); PC(18:1(11Z)/16:1(9Z)); PC(18:1(11Z)/18:0); PC(18:1(11Z)/18:1(11Z)); PC(18:1(11Z)/18:1(9Z)); PC(18:1(11Z)/18:2(9Z,12Z)); PC(18:1(11Z)/18:3(6Z,9Z,12Z)); PC(18:1(11Z)/18:3(9Z,12Z,15Z)); PC(18:1(11Z)/18:4(6Z,9Z,12Z,15Z)); PC(18:1(11Z)/20:0); PC(18:1(11Z)/20:1(11Z)); PC(18:1(11Z)/20:2(11Z,14Z)); PC(18:1(11Z)/20:3(5Z,8Z,11Z)); PC(18:1(11Z)/20:3(8Z,11Z,14Z)); PC(18:1(11Z)/20:4(5Z,8Z,11Z,14Z)); PC(18:1(11Z)/20:4(8Z,11Z,14Z,17Z)); PC(18:1(11Z)/20:5(5Z,8Z,11Z,14Z,17Z)); PC(18:1(11Z)/22:0); PC(18:1(11Z)/22:1(13Z)); PC(18:1(11Z)/22:2(13Z,16Z)); PC(18:1(11Z)/22:4(7Z,10Z,13Z,16Z)); PC(18:1(11Z)/22:5(4Z,7Z,10Z,13Z,16Z)); PC(18:1(11Z)/22:5(7Z,10Z,13Z,16Z,19Z)); PC(18:1(11Z)/22:6(4Z,7Z,10Z,13Z,16Z,19Z)); PC(18:1(11Z)/24:0); PC(18:1(11Z)/24:1(15Z)); PC(18:1(11Z)/P-16:0); PC(18:1(11Z)/P-18:0); PC(18:1(11Z)/P-18:1(11Z)); PC(18:1(11Z)/P-18:1(9Z)); PC(18:1(9Z)/14:0); PC(18:1(9Z)/14:1(9Z)); PC(18:1(9Z)/15:0); PC(18:1(9Z)/16:0); PC(18:1(9Z)/16:1(9Z)); PC(18:1(9Z)/18:0); PC(18:1(9Z)/18:1(11Z)); PC(18:1(9Z)/18:2(9Z,12Z)); PC(18:1(9Z)/18:3(6Z,9Z,12Z)); PC(18:1(9Z)/18:3(9Z,12Z,15Z)); PC(18:1(9Z)/18:4(6Z,9Z,12Z,15Z)); PC(18:1(9Z)/20:0); PC(18:1(9Z)/20:1(11Z)); PC(18:1(9Z)/20:2(11Z,14Z)); PC(18:1(9Z)/20:3(5Z,8Z,11Z)); PC(18:1(9Z)/20:3(8Z,11Z,14Z)); PC(18:1(9Z)/20:4(5Z,8Z,11Z,14Z)); PC(18:1(9Z)/20:4(8Z,11Z,14Z,17Z)); PC(18:1(9Z)/20:5(5Z,8Z,11Z,14Z,17Z)); PC(18:1(9Z)/22:0); PC(18:1(9Z)/22:1(13Z)); PC(18:1(9Z)/22:2(13Z,16Z)); PC(18:1(9Z)/22:4(7Z,10Z,13Z,16Z)); PC(18:1(9Z)/22:5(4Z,7Z,10Z,13Z,16Z)); PC(18:1(9Z)/22:5(7Z,10Z,13Z,16Z,19Z)); PC(18:1(9Z)/22:6(4Z,7Z,10Z,13Z,16Z,19Z)); PC(18:1(9Z)/24:0); PC(18:1(9Z)/24:1(15Z)); PC(18:1(9Z)/P-16:0); PC(18:1(9Z)/P-18:0); PC(18:1(9Z)/P-18:1(11Z)); PC(18:1(9Z)/P-18:1(9Z)); PC(18:2(9Z,12Z)/14:0); PC(18:2(9Z,12Z)/14:1(9Z)); PC(18:2(9Z,12Z)/15:0); PC(18:2(9Z,12Z)/16:0); PC(18:2(9Z,12Z)/16:1(9Z)); PC(18:2(9Z,12Z)/18:0); PC(18:2(9Z,12Z)/18:1(11Z)); PC(18:2(9Z,12Z)/18:1(9Z)); PC(18:2(9Z,12Z)/18:2(9Z,12Z)); PC(18:2(9Z,12Z)/20:3(5Z,8Z,11Z)); PC(18:2(9Z,12Z)/18:3(6Z,9Z,12Z)); PC(18:2(9Z,12Z)/18:3(9Z,12Z,15Z)); PC(18:2(9Z,12Z)/18:4(6Z,9Z,12Z,15Z)); PC(18:2(9Z,12Z)/20:0); PC(18:2(9Z,12Z)/20:1(11Z)); PC(18:2(9Z,12Z)/20:2(11Z,14Z)); PC(18:2(9Z,12Z)/20:3(8Z,11Z,14Z)); PC(18:2(9Z,12Z)/20:4(5Z,8Z,11Z,14Z)); PC(18:2(9Z,12Z)/20:4(8Z,11Z,14Z,17Z)); PC(18:2(9Z,12Z)/20:5(5Z,8Z,11Z,14Z,17Z)); PC(18:2(9Z,12Z)/22:0); PC(18:2(9Z,12Z)/22:1(13Z)); PC(18:2(9Z,12Z)/22:2(13Z,16Z)); PC(18:2(9Z,12Z)/22:4(7Z,10Z,13Z,16Z)); PC(18:2(9Z,12Z)/22:5(4Z,7Z,10Z,13Z,16Z)); PC(18:2(9Z,12Z)/22:5(7Z,10Z,13Z,16Z,19Z)); PC(18:2(9Z,12Z)/22:6(4Z,7Z,10Z,13Z,16Z,19Z)); PC(18:2(9Z,12Z)/24:0); PC(18:2(9Z,12Z)/24:1(15Z)); PC(18:2(9Z,12Z)/P-16:0); PC(18:2(9Z,12Z)/P-18:0); PC(18:2(9Z,12Z)/P-18:1(11Z)); PC(18:2(9Z,12Z)/P-18:1(9Z)); PC(18:3(6Z,9Z,12Z)/14:0); PC(18:3(6Z,9Z,12Z)/14:1(9Z)); PC(18:3(6Z,9Z,12Z)/15:0); PC(18:3(6Z,9Z,12Z)/16:0); PC(18:3(6Z,9Z,12Z)/16:1(9Z)); PC(18:3(6Z,9Z,12Z)/18:0); PC(18:3(6Z,9Z,12Z)/18:1(11Z)); PC(18:3(6Z,9Z,12Z)/18:1(9Z)); PC(18:3(6Z,9Z,12Z)/18:2(9Z,12Z)); PC(18:3(6Z,9Z,12Z)/18:3(6Z,9Z,12Z)); PC(18:3(6Z,9Z,12Z)/18:3(9Z,12Z,15Z)); PC(18:3(6Z,9Z,12Z)/18:4(6Z,9Z,12Z,15Z)); PC(18:3(6Z,9Z,12Z)/20:0); PC(18:3(6Z,9Z,12Z)/20:1(11Z)); PC(18:3(6Z,9Z,12Z)/20:2(11Z,14Z)); PC(18:3(6Z,9Z,12Z)/20:3(5Z,8Z,11Z)); PC(18:3(6Z,9Z,12Z)/20:3(8Z,11Z,14Z)); PC(18:3(6Z,9Z,12Z)/20:4(5Z,8Z,11Z,14Z)); PC(18:3(6Z,9Z,12Z)/20:4(8Z,11Z,14Z,17Z)); PC(18:3(6Z,9Z,12Z)/20:5(5Z,8Z,11Z,14Z,17Z)); PC(18:3(6Z,9Z,12Z)/22:0); PC(18:3(6Z,9Z,12Z)/22:1(13Z)); PC(18:3(6Z,9Z,12Z)/22:2(13Z,16Z)); PC(18:3(6Z,9Z,12Z)/22:4(7Z,10Z,13Z,16Z)); PC(18:3(6Z,9Z,12Z)/22:5(4Z,7Z,10Z,13Z,16Z)); PC(18:3(6Z,9Z,12Z)/22:5(7Z,10Z,13Z,16Z,19Z)); PC(18:3(6Z,9Z,12Z)/22:6(4Z,7Z,10Z,13Z,16Z,19Z)); PC(18:3(6Z,9Z,12Z)/24:0); PC(18:3(6Z,9Z,12Z)/24:1(15Z)); PC(18:3(6Z,9Z,12Z)/P-16:0); PC(18:3(6Z,9Z,12Z)/P-18:0); PC(18:3(6Z,9Z,12Z)/P-18:1(11Z)); PC(18:3(6Z,9Z,12Z)/P-18:1(9Z)); PC(18:3(9Z,12Z,15Z)/14:0); PC(18:3(9Z,12Z,15Z)/14:1(9Z)); PC(18:3(9Z,12Z,15Z)/15:0); PC(18:3(9Z,12Z,15Z)/16:0); PC(18:3(9Z,12Z,15Z)/16:1(9Z)); PC(18:3(9Z,12Z,15Z)/18:0); PC(18:3(9Z,12Z,15Z)/18:1(11Z)); PC(18:3(9Z,12Z,15Z)/18:1(9Z)); PC(18:3(9Z,12Z,15Z)/18:2(9Z,12Z)); PC(18:3(9Z,12Z,15Z)/18:3(6Z,9Z,12Z)); PC(18:3(9Z,12Z,15Z)/18:3(9Z,12Z,15Z)); PC(18:3(9Z,12Z,15Z)/18:4(6Z,9Z,12Z,15Z)); PC(18:3(9Z,12Z,15Z)/20:0); PC(18:3(9Z,12Z,15Z)/20:1(11Z)); PC(18:3(9Z,12Z,15Z)/20:2(11Z,14Z)); PC(18:3(9Z,12Z,15Z)/20:3(5Z,8Z,11Z)); PC(18:3(9Z,12Z,15Z)/20:3(8Z,11Z,14Z)); PC(18:3(9Z,12Z,15Z)/20:4(5Z,8Z,11Z,14Z)); PC(18:3(9Z,12Z,15Z)/20:4(8Z,11Z,14Z,17Z)); PC(18:3(9Z,12Z,15Z)/20:5(5Z,8Z,11Z,14Z,17Z)); PC(18:3(9Z,12Z,15Z)/22:0); PC(18:3(9Z,12Z,15Z)/22:1(13Z)); PC(18:3(9Z,12Z,15Z)/22:2(13Z,16Z)); PC(18:3(9Z,12Z,15Z)/22:4(7Z,10Z,13Z,16Z)); PC(18:3(9Z,12Z,15Z)/22:5(4Z,7Z,10Z,13Z,16Z)); PC(18:3(9Z,12Z,15Z)/22:5(7Z,10Z,13Z,16Z,19Z)); PC(18:3(9Z,12Z,15Z)/22:6(4Z,7Z,10Z,13Z,16Z,19Z)); PC(18:3(9Z,12Z,15Z)/24:0); PC(18:3(9Z,12Z,15Z)/24:1(15Z)); PC(18:3(9Z,12Z,15Z)/P-16:0); PC(18:3(9Z,12Z,15Z)/P-18:0); PC(18:3(9Z,12Z,15Z)/P-18:1(11Z)); PC(18:3(9Z,12Z,15Z)/P-18:1(9Z)); PC(18:4(6Z,9Z,12Z,15Z)/14:0); PC(18:4(6Z,9Z,12Z,15Z)/14:1(9Z)); PC(18:4(6Z,9Z,12Z,15Z)/15:0); PC(18:4(6Z,9Z,12Z,15Z)/16:0); PC(18:4(6Z,9Z,12Z,15Z)/16:1(9Z)); PC(18:4(6Z,9Z,12Z,15Z)/18:0); PC(18:4(6Z,9Z,12Z,15Z)/18:1(11Z)); PC(18:4(6Z,9Z,12Z,15Z)/18:1(9Z)); PC(18:4(6Z,9Z,12Z,15Z)/18:2(9Z,12Z)); PC(18:4(6Z,9Z,12Z,15Z)/18:3(6Z,9Z,12Z)); PC(18:4(6Z,9Z,12Z,15Z)/18:3(9Z,12Z,15Z)); PC(18:4(6Z,9Z,12Z,15Z)/18:4(6Z,9Z,12Z,15Z)); PC(18:4(6Z,9Z,12Z,15Z)/20:0); PC(18:4(6Z,9Z,12Z,15Z)/20:1(11Z)); PC(18:4(6Z,9Z,12Z,15Z)/20:2(11Z,14Z)); PC(18:4(6Z,9Z,12Z,15Z)/20:3(5Z,8Z,11Z)); PC(18:4(6Z,9Z,12Z,15Z)/20:3(8Z,11Z,14Z)); PC(18:4(6Z,9Z,12Z,15Z)/20:4(5Z,8Z,11Z,14Z)); PC(18:4(6Z,9Z,12Z,15Z)/20:4(8Z,11Z,14Z,17Z)); PC(18:4(6Z,9Z,12Z,15Z)/20:5(5Z,8Z,11Z,14Z,17Z)); PC(18:4(6Z,9Z,12Z,15Z)/22:0); PC(18:4(6Z,9Z,12Z,15Z)/22:1(13Z)); PC(18:4(6Z,9Z,12Z,15Z)/22:2(13Z,16Z)); PC(18:4(6Z,9Z,12Z,15Z)/22:4(7Z,10Z,13Z,16Z)); PC(18:4(6Z,9Z,12Z,15Z)/22:5(4Z,7Z,10Z,13Z,16Z)); PC(18:4(6Z,9Z,12Z,15Z)/22:5(7Z,10Z,13Z,16Z,19Z)); PC(18:4(6Z,9Z,12Z,15Z)/22:6(4Z,7Z,10Z,13Z,16Z,19Z)); PC(18:4(6Z,9Z,12Z,15Z)/24:0); PC(18:4(6Z,9Z,12Z,15Z)/24:1(15Z)); PC(18:4(6Z,9Z,12Z,15Z)/P-16:0); PC(18:4(6Z,9Z,12Z,15Z)/P-18:0); PC(18:4(6Z,9Z,12Z,15Z)/P-18:1(11Z)); PC(18:4(6Z,9Z,12Z,15Z)/P-18:1(9Z)); PC(20:0/14:0); PC(20:0/14:1(9Z)); PC(20:0/15:0); PC(20:0/16:0); PC(20:0/16:1(9Z)); PC(20:0/18:0); PC(20:0/18:1(11Z)); PC(20:0/18:1(9Z)); PC(20:0/18:2(9Z,12Z)); PC(20:0/18:3(6Z,9Z,12Z)); PC(20:0/18:3(9Z,12Z,15Z)); PC(20:0/18:4(6Z,9Z,12Z,15Z)); PC(20:0/20:0); PC(20:0/20:1(11Z)); PC(20:0/20:2(11Z,14Z)); PC(20:0/20:3(5Z,8Z,11Z)); PC(20:0/20:3(8Z,11Z,14Z)); PC(20:0/20:4(5Z,8Z,11Z,14Z)); PC(20:0/20:4(8Z,11Z,14Z,17Z)); PC(20:0/20:5(5Z,8Z,11Z,14Z,17Z)); PC(20:0/22:0); PC(20:0/22:1(13Z)); PC(20:0/22:2(13Z,16Z)); PC(20:0/22:4(7Z,10Z,13Z,16Z)); PC(20:0/22:5(4Z,7Z,10Z,13Z,16Z)); PC(20:0/22:5(7Z,10Z,13Z,16Z,19Z)); PC(20:0/22:6(4Z,7Z,10Z,13Z,16Z,19Z)); PC(20:0/24:0); PC(20:0/24:1(15Z)); PC(20:0/P-16:0); PC(20:0/P-18:0); PC(20:0/P-18:1(11Z)); PC(20:0/P-18:1(9Z)); PC(20:1(11Z)/14:0); PC(20:1(11Z)/14:1(9Z)); PC(20:1(11Z)/15:0); PC(20:1(11Z)/16:0); PC(20:1(11Z)/16:1(9Z)); PC(20:1(11Z)/18:0); PC(20:1(11Z)/18:1(11Z)); PC(20:1(11Z)/18:1(9Z)); PC(20:1(11Z)/18:2(9Z,12Z)); PC(20:1(11Z)/18:3(6Z,9Z,12Z)); PC(20:1(11Z)/18:3(9Z,12Z,15Z)); PC(20:1(11Z)/18:4(6Z,9Z,12Z,15Z)); PC(20:1(11Z)/20:0); PC(20:1(11Z)/20:1(11Z)); PC(20:1(11Z)/20:2(11Z,14Z)); PC(20:1(11Z)/20:3(5Z,8Z,11Z)); PC(20:1(11Z)/20:3(8Z,11Z,14Z)); PC(20:1(11Z)/20:4(5Z,8Z,11Z,14Z)); PC(20:1(11Z)/20:4(8Z,11Z,14Z,17Z)); PC(20:1(11Z)/20:5(5Z,8Z,11Z,14Z,17Z)); PC(20:1(11Z)/22:0); PC(20:1(11Z)/22:1(13Z)); PC(20:1(11Z)/22:2(13Z,16Z)); PC(20:1(11Z)/22:4(7Z,10Z,13Z,16Z)); PC(20:1(11Z)/22:5(4Z,7Z,10Z,13Z,16Z)); PC(20:1(11Z)/22:5(7Z,10Z,13Z,16Z,19Z)); PC(20:1(11Z)/22:6(4Z,7Z,10Z,13Z,16Z,19Z)); PC(20:1(11Z)/24:0); PC(20:1(11Z)/24:1(15Z)); PC(20:1(11Z)/P-16:0); PC(20:1(11Z)/P-18:0); PC(20:1(11Z)/P-18:1(11Z)); PC(20:1(11Z)/P-18:1(9Z)); PC(20:2(11Z,14Z)/14:0); PC(20:2(11Z,14Z)/14:1(9Z)); PC(20:2(11Z,14Z)/15:0); PC(20:2(11Z,14Z)/16:0); PC(20:2(11Z,14Z)/16:1(9Z)); PC(20:2(11Z,14Z)/18:0); PC(20:2(11Z,14Z)/18:1(11Z)); PC(20:2(11Z,14Z)/18:1(9Z)); PC(20:2(11Z,14Z)/18:2(9Z,12Z)); PC(20:2(11Z,14Z)/18:3(6Z,9Z,12Z)); PC(20:2(11Z,14Z)/18:3(9Z,12Z,15Z)); PC(20:2(11Z,14Z)/18:4(6Z,9Z,12Z,15Z)); PC(20:2(11Z,14Z)/20:0); PC(20:2(11Z,14Z)/20:1(11Z)); PC(20:2(11Z,14Z)/20:2(11Z,14Z)); PC(20:2(11Z,14Z)/20:3(5Z,8Z,11Z)); PC(20:2(11Z,14Z)/20:3(8Z,11Z,14Z)); PC(20:2(11Z,14Z)/20:4(5Z,8Z,11Z,14Z)); PC(20:2(11Z,14Z)/20:4(8Z,11Z,14Z,17Z)); PC(20:2(11Z,14Z)/20:5(5Z,8Z,11Z,14Z,17Z)); PC(20:2(11Z,14Z)/22:0); PC(20:2(11Z,14Z)/22:1(13Z)); PC(20:2(11Z,14Z)/22:2(13Z,16Z)); PC(20:2(11Z,14Z)/22:4(7Z,10Z,13Z,16Z)); PC(20:2(11Z,14Z)/22:5(4Z,7Z,10Z,13Z,16Z)); PC(20:2(11Z,14Z)/22:5(7Z,10Z,13Z,16Z,19Z)); PC(20:2(11Z,14Z)/22:6(4Z,7Z,10Z,13Z,16Z,19Z)); PC(20:2(11Z,14Z)/24:0); PC(20:2(11Z,14Z)/24:1(15Z)); PC(20:2(11Z,14Z)/P-16:0); PC(20:2(11Z,14Z)/P-18:0); PC(20:2(11Z,14Z)/P-18:1(11Z)); PC(20:2(11Z,14Z)/P-18:1(9Z)); PC(20:3(5Z,8Z,11Z)/14:0); PC(20:3(5Z,8Z,11Z)/14:1(9Z)); PC(20:3(5Z,8Z,11Z)/15:0); PC(20:3(5Z,8Z,11Z)/16:0); PC(20:3(5Z,8Z,11Z)/16:1(9Z)); PC(20:3(5Z,8Z,11Z)/18:0); PC(20:3(5Z,8Z,11Z)/18:1(11Z)); PC(20:3(5Z,8Z,11Z)/18:1(9Z)); PC(20:3(5Z,8Z,11Z)/18:2(9Z,12Z)); PC(20:3(5Z,8Z,11Z)/18:3(6Z,9Z,12Z)); PC(20:3(5Z,8Z,11Z)/18:3(9Z,12Z,15Z)); PC(20:3(5Z,8Z,11Z)/18:4(6Z,9Z,12Z,15Z)); PC(20:3(5Z,8Z,11Z)/20:0); PC(20:3(5Z,8Z,11Z)/20:1(11Z)); PC(20:3(5Z,8Z,11Z)/20:2(11Z,14Z)); PC(20:3(5Z,8Z,11Z)/20:3(5Z,8Z,11Z)); PC(20:3(5Z,8Z,11Z)/20:3(8Z,11Z,14Z)); PC(20:3(5Z,8Z,11Z)/20:4(5Z,8Z,11Z,14Z)); PC(20:3(5Z,8Z,11Z)/20:4(8Z,11Z,14Z,17Z)); PC(20:3(5Z,8Z,11Z)/20:5(5Z,8Z,11Z,14Z,17Z)); PC(20:3(5Z,8Z,11Z)/22:0); PC(20:3(5Z,8Z,11Z)/22:1(13Z)); PC(20:3(5Z,8Z,11Z)/22:2(13Z,16Z)); PC(20:3(5Z,8Z,11Z)/22:4(7Z,10Z,13Z,16Z)); PC(20:3(5Z,8Z,11Z)/22:5(4Z,7Z,10Z,13Z,16Z)); PC(20:3(5Z,8Z,11Z)/22:5(7Z,10Z,13Z,16Z,19Z)); PC(20:3(5Z,8Z,11Z)/22:6(4Z,7Z,10Z,13Z,16Z,19Z)); PC(20:3(5Z,8Z,11Z)/24:0); PC(20:3(5Z,8Z,11Z)/24:1(15Z)); PC(20:3(5Z,8Z,11Z)/P-16:0); PC(20:3(5Z,8Z,11Z)/P-18:0); PC(20:3(5Z,8Z,11Z)/P-18:1(11Z)); PC(20:3(5Z,8Z,11Z)/P-18:1(9Z)); PC(20:3(8Z,11Z,14Z)/14:0); PC(20:3(8Z,11Z,14Z)/14:1(9Z)); PC(20:3(8Z,11Z,14Z)/15:0); PC(20:3(8Z,11Z,14Z)/16:0); PC(20:3(8Z,11Z,14Z)/16:1(9Z)); PC(20:3(8Z,11Z,14Z)/18:0); PC(20:3(8Z,11Z,14Z)/18:1(11Z)); PC(20:3(8Z,11Z,14Z)/18:1(9Z)); PC(20:3(8Z,11Z,14Z)/18:2(9Z,12Z)); PC(20:3(8Z,11Z,14Z)/18:3(6Z,9Z,12Z)); PC(20:3(8Z,11Z,14Z)/18:3(9Z,12Z,15Z)); PC(20:3(8Z,11Z,14Z)/18:4(6Z,9Z,12Z,15Z)); PC(20:3(8Z,11Z,14Z)/20:0); PC(20:3(8Z,11Z,14Z)/20:2(11Z,14Z)); PC(20:3(8Z,11Z,14Z)/20:3(5Z,8Z,11Z)); PC(20:3(8Z,11Z,14Z)/20:3(8Z,11Z,14Z)); PC(20:3(8Z,11Z,14Z)/20:4(5Z,8Z,11Z,14Z)); PC(20:3(8Z,11Z,14Z)/20:4(8Z,11Z,14Z,17Z)); PC(20:3(8Z,11Z,14Z)/20:5(5Z,8Z,11Z,14Z,17Z)); PC(20:3(8Z,11Z,14Z)/22:0); PC(20:3(8Z,11Z,14Z)/22:1(13Z)); PC(20:3(8Z,11Z,14Z)/22:2(13Z,16Z)); PC(20:3(8Z,11Z,14Z)/22:4(7Z,10Z,13Z,16Z)); PC(20:3(8Z,11Z,14Z)/22:5(4Z,7Z,10Z,13Z,16Z)); PC(20:3(8Z,11Z,14Z)/22:5(7Z,10Z,13Z,16Z,19Z)); PC(20:3(8Z,11Z,14Z)/22:6(4Z,7Z,10Z,13Z,16Z,19Z)); PC(20:3(8Z,11Z,14Z)/24:0); PC(20:3(8Z,11Z,14Z)/24:1(15Z)); PC(20:3(8Z,11Z,14Z)/P-16:0); PC(20:3(8Z,11Z,14Z)/P-18:0); PC(20:3(8Z,11Z,14Z)/P-18:1(11Z)); PC(20:3(8Z,11Z,14Z)/P-18:1(9Z)); PC(20:4(5Z,8Z,11Z,14Z)/14:0); PC(20:4(5Z,8Z,11Z,14Z)/14:1(9Z)); PC(20:4(5Z,8Z,11Z,14Z)/15:0); PC(20:4(5Z,8Z,11Z,14Z)/16:0); PC(20:4(5Z,8Z,11Z,14Z)/16:1(9Z)); PC(20:4(5Z,8Z,11Z,14Z)/18:0); PC(20:4(5Z,8Z,11Z,14Z)/18:1(11Z)); PC(20:4(5Z,8Z,11Z,14Z)/18:1(9Z)); PC(20:4(5Z,8Z,11Z,14Z)/18:2(9Z,12Z)); PC(20:4(5Z,8Z,11Z,14Z)/18:3(6Z,9Z,12Z)); PC(20:4(5Z,8Z,11Z,14Z)/18:3(9Z,12Z,15Z)); PC(20:4(5Z,8Z,11Z,14Z)/18:4(6Z,9Z,12Z,15Z)); PC(20:4(5Z,8Z,11Z,14Z)/20:0); PC(20:4(5Z,8Z,11Z,14Z)/20:1(11Z)); PC(20:4(5Z,8Z,11Z,14Z)/20:2(11Z,14Z)); PC(20:4(5Z,8Z,11Z,14Z)/20:3(5Z,8Z,11Z)); PC(20:4(5Z,8Z,11Z,14Z)/20:3(8Z,11Z,14Z)); PC(20:4(5Z,8Z,11Z,14Z)/20:4(5Z,8Z,11Z,14Z)); PC(20:4(5Z,8Z,11Z,14Z)/20:4(8Z,11Z,14Z,17Z)); PC(20:4(5Z,8Z,11Z,14Z)/20:5(5Z,8Z,11Z,14Z,17Z)); PC(20:4(5Z,8Z,11Z,14Z)/22:0); PC(20:4(5Z,8Z,11Z,14Z)/22:1(13Z)); PC(20:4(5Z,8Z,11Z,14Z)/22:2(13Z,16Z)); PC(20:4(5Z,8Z,11Z,14Z)/22:4(7Z,10Z,13Z,16Z)); PC(20:4(5Z,8Z,11Z,14Z)/22:5(4Z,7Z,10Z,13Z,16Z)); PC(20:4(5Z,8Z,11Z,14Z)/22:5(7Z,10Z,13Z,16Z,19Z)); PC(20:4(5Z,8Z,11Z,14Z)/22:6(4Z,7Z,10Z,13Z,16Z,19Z)); PC(20:4(5Z,8Z,11Z,14Z)/24:0); PC(20:4(5Z,8Z,11Z,14Z)/24:1(15Z)); PC(20:4(5Z,8Z,11Z,14Z)/P-16:0); PC(20:4(5Z,8Z,11Z,14Z)/P-18:0); PC(20:4(5Z,8Z,11Z,14Z)/P-18:1(11Z)); PC(20:4(5Z,8Z,11Z,14Z)/P-18:1(9Z)); PC(20:4(8Z,11Z,14Z,17Z)/14:0); PC(20:4(8Z,11Z,14Z,17Z)/14:1(9Z)); PC(20:4(8Z,11Z,14Z,17Z)/15:0); PC(20:4(8Z,11Z,14Z,17Z)/16:0); PC(20:4(8Z,11Z,14Z,17Z)/16:1(9Z)); PC(20:4(8Z,11Z,14Z,17Z)/18:0); PC(20:4(8Z,11Z,14Z,17Z)/18:1(11Z)); PC(20:4(8Z,11Z,14Z,17Z)/18:1(9Z)); PC(20:4(8Z,11Z,14Z,17Z)/18:2(9Z,12Z)); PC(20:4(8Z,11Z,14Z,17Z)/18:3(6Z,9Z,12Z)); PC(20:4(8Z,11Z,14Z,17Z)/18:3(9Z,12Z,15Z)); PC(20:4(8Z,11Z,14Z,17Z)/18:4(6Z,9Z,12Z,15Z)); PC(20:4(8Z,11Z,14Z,17Z)/20:0); PC(20:4(8Z,11Z,14Z,17Z)/20:1(11Z)); PC(20:4(8Z,11Z,14Z,17Z)/20:2(11Z,14Z)); PC(20:4(8Z,11Z,14Z,17Z)/20:3(5Z,8Z,11Z)); PC(20:4(8Z,11Z,14Z,17Z)/20:3(8Z,11Z,14Z)); PC(20:4(8Z,11Z,14Z,17Z)/20:4(5Z,8Z,11Z,14Z)); PC(20:4(8Z,11Z,14Z,17Z)/20:4(8Z,11Z,14Z,17Z)); PC(20:4(8Z,11Z,14Z,17Z)/20:5(5Z,8Z,11Z,14Z,17Z)); PC(20:4(8Z,11Z,14Z,17Z)/22:0); PC(20:4(8Z,11Z,14Z,17Z)/22:1(13Z)); PC(20:4(8Z,11Z,14Z,17Z)/22:2(13Z,16Z)); PC(20:4(8Z,11Z,14Z,17Z)/22:4(7Z,10Z,13Z,16Z)); PC(20:4(8Z,11Z,14Z,17Z)/22:5(4Z,7Z,10Z,13Z,16Z)); PC(20:4(8Z,11Z,14Z,17Z)/22:5(7Z,10Z,13Z,16Z,19Z)); PC(20:4(8Z,11Z,14Z,17Z)/22:6(4Z,7Z,10Z,13Z,16Z,19Z)); PC(20:4(8Z,11Z,14Z,17Z)/24:0); PC(20:4(8Z,11Z,14Z,17Z)/24:1(15Z)); PC(20:4(8Z,11Z,14Z,17Z)/P-16:0); PC(20:4(8Z,11Z,14Z,17Z)/P-18:0); PC(20:4(8Z,11Z,14Z,17Z)/P-18:1(11Z)); PC(20:4(8Z,11Z,14Z,17Z)/P-18:1(9Z)); PC(20:5(5Z,8Z,11Z,14Z,17Z)/14:0); PC(20:5(5Z,8Z,11Z,14Z,17Z)/14:1(9Z)); PC(20:5(5Z,8Z,11Z,14Z,17Z)/15:0); PC(20:5(5Z,8Z,11Z,14Z,17Z)/16:0); PC(20:5(5Z,8Z,11Z,14Z,17Z)/16:1(9Z)); PC(20:5(5Z,8Z,11Z,14Z,17Z)/18:0); PC(20:5(5Z,8Z,11Z,14Z,17Z)/18:1(11Z)); PC(20:5(5Z,8Z,11Z,14Z,17Z)/18:1(9Z)); PC(20:5(5Z,8Z,11Z,14Z,17Z)/18:2(9Z,12Z)); PC(20:5(5Z,8Z,11Z,14Z,17Z)/18:3(6Z,9Z,12Z)); PC(20:5(5Z,8Z,11Z,14Z,17Z)/18:3(9Z,12Z,15Z)); PC(20:5(5Z,8Z,11Z,14Z,17Z)/18:4(6Z,9Z,12Z,15Z)); PC(20:5(5Z,8Z,11Z,14Z,17Z)/20:0); PC(20:5(5Z,8Z,11Z,14Z,17Z)/20:1(11Z)); PC(20:5(5Z,8Z,11Z,14Z,17Z)/20:2(11Z,14Z)); PC(20:5(5Z,8Z,11Z,14Z,17Z)/20:3(5Z,8Z,11Z)); PC(20:5(5Z,8Z,11Z,14Z,17Z)/20:3(8Z,11Z,14Z)); PC(20:5(5Z,8Z,11Z,14Z,17Z)/20:4(5Z,8Z,11Z,14Z)); PC(20:5(5Z,8Z,11Z,14Z,17Z)/20:4(8Z,11Z,14Z,17Z)); PC(20:5(5Z,8Z,11Z,14Z,17Z)/20:5(5Z,8Z,11Z,14Z,17Z)); PC(20:5(5Z,8Z,11Z,14Z,17Z)/22:0); PC(20:5(5Z,8Z,11Z,14Z,17Z)/22:1(13Z)); PC(20:5(5Z,8Z,11Z,14Z,17Z)/22:2(13Z,16Z)); PC(20:5(5Z,8Z,11Z,14Z,17Z)/22:4(7Z,10Z,13Z,16Z)); PC(20:5(5Z,8Z,11Z,14Z,17Z)/22:5(4Z,7Z,10Z,13Z,16Z)); PC(20:5(5Z,8Z,11Z,14Z,17Z)/22:5(7Z,10Z,13Z,16Z,19Z)); PC(20:5(5Z,8Z,11Z,14Z,17Z)/22:6(4Z,7Z,10Z,13Z,16Z,19Z)); PC(20:5(5Z,8Z,11Z,14Z,17Z)/24:0); PC(20:5(5Z,8Z,11Z,14Z,17Z)/24:1(15Z)); PC(20:5(5Z,8Z,11Z,14Z,17Z)/P-16:0); PC(20:5(5Z,8Z,11Z,14Z,17Z)/P-18:0); PC(20:5(5Z,8Z,11Z,14Z,17Z)/P-18:1(11Z)); PC(20:5(5Z,8Z,11Z,14Z,17Z)/P-18:1(9Z)); PC(22:0/14:0); PC(22:0/14:1(9Z)); PC(22:0/15:0); PC(22:0/16:0); PC(22:0/16:1(9Z)); PC(22:0/18:0); PC(22:0/18:1(11Z)); PC(22:0/18:1(9Z)); PC(22:0/18:2(9Z,12Z)); PC(22:0/18:3(6Z,9Z,12Z)); PC(22:0/18:3(9Z,12Z,15Z)); PC(22:0/18:4(6Z,9Z,12Z,15Z)); PC(22:0/20:0); PC(22:0/20:1(11Z)); PC(22:0/20:2(11Z,14Z)); PC(22:0/20:3(5Z,8Z,11Z)); PC(22:0/20:3(8Z,11Z,14Z)); PC(22:0/20:4(5Z,8Z,11Z,14Z)); PC(22:0/20:4(8Z,11Z,14Z,17Z)); PC(22:0/20:5(5Z,8Z,11Z,14Z,17Z)); PC(22:0/22:0); PC(22:0/22:1(13Z)); PC(22:0/22:2(13Z,16Z)); PC(22:0/22:4(7Z,10Z,13Z,16Z)); PC(22:0/22:5(4Z,7Z,10Z,13Z,16Z)); PC(22:0/22:5(7Z,10Z,13Z,16Z,19Z)); PC(22:0/22:6(4Z,7Z,10Z,13Z,16Z,19Z)); PC(22:0/24:0); PC(22:0/24:1(15Z)); PC(22:0/P-16:0); PC(22:0/P-18:0); PC(22:0/P-18:1(11Z)); PC(22:0/P-18:1(9Z)); PC(22:1(13Z)/14:0); PC(22:1(13Z)/14:1(9Z)); PC(22:1(13Z)/15:0); PC(22:1(13Z)/16:0); PC(22:1(13Z)/16:1(9Z)); PC(22:1(13Z)/18:0); PC(22:1(13Z)/18:1(9Z)); PC(22:1(13Z)/18:2(9Z,12Z)); PC(22:1(13Z)/18:3(6Z,9Z,12Z)); PC(22:1(13Z)/18:3(9Z,12Z,15Z)); PC(22:1(13Z)/18:4(6Z,9Z,12Z,15Z)); PC(22:1(13Z)/20:0); PC(22:1(13Z)/20:1(11Z)); PC(22:1(13Z)/20:2(11Z,14Z)); PC(22:1(13Z)/20:3(5Z,8Z,11Z)); PC(22:1(13Z)/20:3(8Z,11Z,14Z)); PC(22:1(13Z)/20:4(5Z,8Z,11Z,14Z)); PC(22:1(13Z)/20:4(8Z,11Z,14Z,17Z)); PC(22:1(13Z)/20:5(5Z,8Z,11Z,14Z,17Z)); PC(22:1(13Z)/22:0); PC(22:1(13Z)/22:1(13Z)); PC(22:1(13Z)/22:2(13Z,16Z)); PC(22:1(13Z)/22:4(7Z,10Z,13Z,16Z)); PC(22:1(13Z)/22:5(4Z,7Z,10Z,13Z,16Z)); PC(22:1(13Z)/22:5(7Z,10Z,13Z,16Z,19Z)); PC(22:1(13Z)/22:6(4Z,7Z,10Z,13Z,16Z,19Z)); PC(22:1(13Z)/24:0); PC(22:1(13Z)/24:1(15Z)); PC(22:1(13Z)/P-16:0); PC(22:1(13Z)/P-18:0); PC(22:1(13Z)/P-18:1(11Z)); PC(22:1(13Z)/P-18:1(9Z)); PC(22:2(13Z,16Z)/14:0); PC(22:2(13Z,16Z)/14:1(9Z)); PC(22:2(13Z,16Z)/15:0); PC(22:2(13Z,16Z)/16:0); PC(22:2(13Z,16Z)/16:1(9Z)); PC(22:2(13Z,16Z)/18:0); PC(22:2(13Z,16Z)/18:1(11Z)); PC(22:2(13Z,16Z)/18:1(9Z)); PC(22:2(13Z,16Z)/18:2(9Z,12Z)); PC(22:2(13Z,16Z)/18:3(6Z,9Z,12Z)); PC(22:2(13Z,16Z)/18:3(9Z,12Z,15Z)); PC(22:2(13Z,16Z)/18:4(6Z,9Z,12Z,15Z)); PC(22:2(13Z,16Z)/20:0); PC(22:2(13Z,16Z)/20:1(11Z)); PC(22:2(13Z,16Z)/20:2(11Z,14Z)); PC(22:2(13Z,16Z)/20:3(5Z,8Z,11Z)); PC(22:2(13Z,16Z)/20:3(8Z,11Z,14Z)); PC(22:2(13Z,16Z)/20:4(5Z,8Z,11Z,14Z)); PC(22:2(13Z,16Z)/20:4(8Z,11Z,14Z,17Z)); PC(22:2(13Z,16Z)/20:5(5Z,8Z,11Z,14Z,17Z)); PC(22:2(13Z,16Z)/22:0); PC(22:2(13Z,16Z)/22:1(13Z)); PC(22:2(13Z,16Z)/22:2(13Z,16Z)); PC(22:2(13Z,16Z)/22:4(7Z,10Z,13Z,16Z)); PC(22:2(13Z,16Z)/22:5(4Z,7Z,10Z,13Z,16Z)); PC(22:2(13Z,16Z)/22:5(7Z,10Z,13Z,16Z,19Z)); PC(22:2(13Z,16Z)/22:6(4Z,7Z,10Z,13Z,16Z,19Z)); PC(22:2(13Z,16Z)/24:0); PC(22:2(13Z,16Z)/24:1(15Z)); PC(22:2(13Z,16Z)/P-16:0); PC(22:2(13Z,16Z)/P-18:0); PC(22:2(13Z,16Z)/P-18:1(11Z)); PC(22:2(13Z,16Z)/P-18:1(9Z)); PC(22:4(7Z,10Z,13Z,16Z)/14:0); PC(22:4(7Z,10Z,13Z,16Z)/14:1(9Z)); PC(22:4(7Z,10Z,13Z,16Z)/15:0)